One subsystem of Gut microbiome atlas model msp_0410, a genome-scale metabolic model of Clostridiales bacterium CIM:MAG 131 (metagenomic species pangenome msp_0410): 5 reactions.
The model file names no subsystems; reactions are grouped by the subsystem or pathway that their identifiers have in BiGG, VMH, KEGG or MetaCyc, so a group may be only a fragment of its pathway.

1. acetaldehyde:NAD+ oxidoreductase (CoA-acetylating), EC 1.2.1.10
   NAD + CoA + Acetaldehyde → NADH + Acetyl-CoA + H+  (cytosol)

2. L-Phenylalanine:2-oxoglutarate aminotransferase, EC 2.6.1.1, 2.6.1.1, 2.6.1.9, 2.6.1.5, 2.6.1.57, 2.6.1.58, 2.6.1.9
   2-Oxoglutarate + L-Phenylalanine ⇌ L-Glutamate + Phenylpyruvate  (cytosol)

3. Phenylacetate:CoA ligase, EC 6.2.1.30
   ATP + CoA + PACT → PPi + AMP + Phenylacetyl-CoA  (cytosol)

4. Phenylethylalcohol:NAD+ oxidoreductase, EC 1.1.1.90
   NADH + H+ + alpha-Tolualdehyde → NAD + 2-phenylethanol  (cytosol)

5. (S)-3-hydroxyacyl-CoA:NAD+ oxidoreductase, EC 1.1.1.35
   NADH + H+ + 3-Oxoadipyl-CoA → NAD + (3S)-3-Hydroxyadipyl-CoA  (cytosol)

Subsystem: Phenylalanine metabolism